Path2Models BMID000000140605: Phenylalanine metabolism
Organism: Legionella pneumophila (strain Paris)
14 reactions and 15 genes.
The model assigns no subsystems; reactions are grouped by the KEGG pathway of their KEGG reaction, so a group may be only a fragment of its pathway. Arrows are two-way because the pipeline did not curate directions.

reaction | equation | compartment | EC | gene rule | PMID
MNXR2997_i: 4-hydroxy-2-oxopentanoate pyruvate-lyase (acetaldehyde-forming) | pyruvate + acetaldehyde <-> 4-hydroxy-2-oxopentanoate | intracellular | 4.1.3.39 | lpp2735 | -
MNXR32168_i: L-Phenylalanine:2-oxoglutarate aminotransferase | 2-oxoglutarate + L-phenylalanine <-> keto-phenylpyruvate + L-glutamate | intracellular | 2.6.1.1, 2.6.1.24, 2.6.1.42, 2.6.1.5, 2.6.1.57, 2.6.1.58, 2.6.1.60, 2.6.1.7, 2.6.1.9 | lpp1200 or lpp1979 or lpp0085 | -
MNXR4405_i: Phenylpyruvate:oxygen oxidoreductase (hydroxylating,decarboxylating) | CO(2) + (2-hydroxyphenyl)acetate <-> keto-phenylpyruvate + dioxygen | intracellular | 1.13.11.27 | lpp2232 | -
MNXR4149_i: Phenethylamine:oxygen oxidoreductase (deaminating) | H2O + dioxygen + phenylethylamine <-> NH4(+) + hydrogen peroxide + phenylacetaldehyde | intracellular | 1.4.3.21, 1.4.3.22, 1.4.3.4, 1.4.3.6 | lpp2979 | -
MNXR706_i: 2-phenylacetamide amidohydrolase | H(+) + H2O + 2-phenylacetamide <-> H(+) + NH4(+) + phenylacetate | intracellular | 3.5.1.4 | lpp2304 or lpp2910 | -
MNXR7121_i: L-phenylalanine:NAD+ oxidoreductase (deaminating) | H2O + NAD(+) + L-phenylalanine <-> H(+) + NADH(2-) + NH4(+) + keto-phenylpyruvate | intracellular | 1.4.1.20, 1.4.1.9 | lpp0085 or lpp1200 or lpp1979 | -
MNXR60328_i: (S)-3-hydroxyacyl-CoA:NAD+ oxidoreductase | H(+) + NADH(2-) + 3-oxoadipyl-CoA(5-) <-> 3-hydroxyadipyl-CoA + NAD(+) | intracellular | 1.1.1.157, 1.1.1.35 | lpp1923 or lpp1554 | -
MNXR60329_i: (3S)-3-hydroxyacyl-CoA hydro-lyase | H2O + 2,3-didehydroadipoyl-CoA <-> 3-hydroxyadipyl-CoA | intracellular | 4.2.1.17 | lpp1554 | -
MNXR10200_i: L-Phenylalanine:oxygen oxidoreductase (deaminating) | H2O + dioxygen + L-phenylalanine <-> NH4(+) + keto-phenylpyruvate + hydrogen peroxide | intracellular | 1.4.3.2 | lpp0085 or lpp1200 or lpp1979 | -
MNXR14849_i: D-Phenylalanine:2-oxoglutarate aminotransferase | 2-oxoglutarate + D-phenylalanine zwitterion <-> keto-phenylpyruvate + D-glutamate | intracellular | 2.6.1.21 | lpp1467 | -
MNXR8072_i: L-phenylalanine:pyruvate aminotransferase | pyruvate + L-phenylalanine <-> keto-phenylpyruvate + L-alanine zwitterion | intracellular | 2.6.1.58 | lpp0085 or lpp1200 or lpp1979 | -
MNXR4243_i: L-Phenylalanine,tetrahydrobiopterin:oxygen oxidoreductase (4-hydroxylating) | 5,6,7,8-tetrahydrobiopterin + dioxygen + L-phenylalanine <-> H2O + D-erythro-7,8-dihydrobiopterin + L-tyrosine zwitterion | intracellular | 1.14.16.1 | lpp2700 | -
MNXR59176_i: L-Phenylalanine:oxygen 2-oxidoreductase (decarboxylating) | dioxygen + L-phenylalanine <-> CO(2) + 2-phenylacetamide | intracellular | 1.11.1.21, 1.11.1.7 | lpp0252 or lpp2454 | -
MNXR209_i: Succinyl-CoA:acetyl-CoA C-acyltransferase | CoA + 3-oxoadipyl-CoA(5-) <-> acetyl-CoA(4-) + succinyl-CoA(5-) | intracellular | 2.3.1.-, 2.3.1.16, 2.3.1.174 | lpp1307 | -

Genes: lpp2735, lpp2979, lpp2232, lpp1200, lpp1979, lpp0085, lpp1467, lpp2304, lpp2910, lpp2700, lpp0252, lpp2454, lpp1923, lpp1554, lpp1307